Pathway: Biosynthesis of cofactors - Strix uralensis (Ural owl)
KEGG pathway sura01240
Organism: Strix uralensis (Ural owl) (Eukaryotes > Animals > Birds > Strigiformes)
Projected from a reference pathway through KEGG orthologs, so not all of it need apply to this organism.
Only part of this genome's gene assignments is listed here.
Class: Pathway map

Heme biosynthesis, animals and fungi, glycine => heme (module M00868, complete in this genome)
(1) Glycine => 5-Aminolevulinate. Succinyl-CoA + Glycine <=> 5-Aminolevulinate + CoA + CO2 (R00830, EC 2.3.1.37). Catalysed by 5-aminolevulinate synthase: ALAS1 (141947856).
(2) 5-Aminolevulinate => Porphobilinogen. 2 5-Aminolevulinate <=> Porphobilinogen + 2 H2O (R00036, EC 4.2.1.24). Catalysed by porphobilinogen synthase: ALAD (141953002).
(3) Porphobilinogen => Hydroxymethylbilane. 4 Porphobilinogen + H2O <=> Hydroxymethylbilane + 4 Ammonia (R00084, EC 2.5.1.61). Catalysed by hydroxymethylbilane synthase: HMBS (141954894).
(4) Hydroxymethylbilane => Uroporphyrinogen III. Hydroxymethylbilane <=> Uroporphyrinogen III + H2O (R03165, EC 4.2.1.75). Catalysed by uroporphyrinogen-III synthase: UROS (141946168).
(5) Uroporphyrinogen III => Coproporphyrinogen III. Uroporphyrinogen III <=> Coproporphyrinogen III + 4 CO2 (R03197, EC 4.1.1.37). Catalysed by uroporphyrinogen decarboxylase: UROD (141946440).
(6) Coproporphyrinogen III => Protoporphyrinogen IX. Coproporphyrinogen III + Oxygen <=> Protoporphyrinogen IX + 2 CO2 + 2 H2O (R03220, EC 1.3.3.3). Catalysed by coproporphyrinogen III oxidase: CPOX (141935699).
(7) Protoporphyrinogen IX => Protoporphyrin. Reaction R03222.
(8) Protoporphyrin => Heme. Protoporphyrin + Fe2+ <=> Heme + 2 H+ (R00310, EC 4.98.1.1). Catalysed by protoporphyrin/coproporphyrin ferrochelatase: FECH (141938161).

Ubiquinone biosynthesis, eukaryotes, 4-hydroxybenzoate + polyprenyl-PP => ubiquinone (module M00128, complete in this genome)
(1) 4-Hydroxybenzoate + all-trans-Polyprenyl diphosphate => 4-Hydroxy-3-polyprenylbenzoate. all-trans-Polyprenyl diphosphate + 4-Hydroxybenzoate <=> 4-Hydroxy-3-polyprenylbenzoate + Diphosphate (R05000, EC 2.5.1.39). Catalysed by 4-hydroxybenzoate polyprenyltransferase: COQ2 (141943018).
(2) 4-Hydroxy-3-polyprenylbenzoate => 3,4-Dihydroxy-5-polyprenylbenzoate. Reaction R08770.
(3) 3,4-Dihydroxy-5-polyprenylbenzoate => 3-Methoxy-4-hydroxy-5-polyprenylbenzoate. 3,4-Dihydroxy-5-polyprenylbenzoate + S-Adenosyl-L-methionine <=> 3-Methoxy-4-hydroxy-5-polyprenylbenzoate + S-Adenosyl-L-homocysteine (R08771, EC 2.1.1.114). Catalysed by polyprenyldihydroxybenzoate methyltransferase / 3-demethylubiquinol 3-O-methyltransferase: COQ3 (141940733).
(4) 3-Methoxy-4-hydroxy-5-polyprenylbenzoate => 2-Polyprenyl-6-methoxyphenol. 3-Methoxy-4-hydroxy-5-polyprenylbenzoate <=> 2-Polyprenyl-6-methoxyphenol + CO2 (R08772, EC 4.1.1.130). Catalysed by 4-hydroxy-3-methoxy-5-polyprenylbenzoate decarboxylase: COQ4 (141952899).
(5) 2-Polyprenyl-6-methoxyphenol => 2-Methoxy-6-all-trans-polyprenyl-1,4-benzoquinol. Reaction R13426.
(6) 2-Methoxy-6-all-trans-polyprenyl-1,4-benzoquinol => 5-Methoxy-2-methyl-3-(all-trans-polyprenyl)benzene-1,4-diol. S-Adenosyl-L-methionine + 2-Methoxy-6-all-trans-polyprenyl-1,4-benzoquinol <=> S-Adenosyl-L-homocysteine + 5-Methoxy-2-methyl-3-(all-trans-polyprenyl)benzene-1,4-diol (R09737, EC 2.1.1.201). Catalysed by 2-methoxy-6-polyprenyl-1,4-benzoquinol methylase: COQ5 (141951050).
(7) 5-Methoxy-2-methyl-3-(all-trans-polyprenyl)benzene-1,4-diol => 2-Polyprenyl-3-methyl-6-methoxy-1,4-benzoquinone. Reaction R13456.
(8) 2-Polyprenyl-3-methyl-6-methoxy-1,4-benzoquinone => 2-Polyprenyl-3-methyl-5-hydroxy-6-methoxy-1,4-benzoquinone. 2-Polyprenyl-3-methyl-6-methoxy-1,4-benzoquinone + NADH + Oxygen <=> 2-Polyprenyl-3-methyl-5-hydroxy-6-methoxy-1,4-benzoquinone + NAD+ + H2O (R13408, EC 1.14.13.253). Catalysed by 3-demethoxyubiquinone 3-hydroxylase (NADH): COQ7 (141950672).
(9) 2-Polyprenyl-3-methyl-5-hydroxy-6-methoxy-1,4-benzoquinone => Ubiquinone. 2-Polyprenyl-3-methyl-5-hydroxy-6-methoxy-1,4-benzoquinone + S-Adenosyl-L-methionine <=> Ubiquinone + S-Adenosyl-L-homocysteine (R08781, EC 2.1.1.64). Catalysed by polyprenyldihydroxybenzoate methyltransferase / 3-demethylubiquinol 3-O-methyltransferase: COQ3.

Ascorbate biosynthesis, animals, glucose-1P => ascorbate (module M00129, complete in this genome)
(1) D-Glucose 1-phosphate => UDP-glucose. UTP + D-Glucose 1-phosphate <=> Diphosphate + UDP-glucose (R00289, EC 2.7.7.9). Catalysed by UTP--glucose-1-phosphate uridylyltransferase: UGP2 (141941484).
(2) UDP-glucose => UDP-glucuronate. UDP-glucose + H2O + 2 NAD+ <=> UDP-glucuronate + 2 NADH + 2 H+ (R00286, EC 1.1.1.22). Catalysed by UDPglucose 6-dehydrogenase: UGDH (141942550).
(3) UDP-glucuronate => beta-D-Glucuronoside. UDP-glucuronate + ROH <=> UDP + beta-D-Glucuronoside (R01383, EC 2.4.1.17). Catalysed by glucuronosyltransferase: 141942873.
(4) beta-D-Glucuronoside => D-Glucuronate. H2O + beta-D-Glucuronoside <=> D-Glucuronate + Alcohol (R01478, EC 3.2.1.31). Catalysed by beta-glucuronidase: GUSB (141952635).
(5) D-Glucuronate => L-Gulonate. L-Gulonate + NADP+ <=> D-Glucuronate + NADPH + H+ (R01481, EC 1.1.1.2). Catalysed by alcohol dehydrogenase (NADP+): AKR1A1 (141946429).
(6) L-Gulonate => L-Gulono-1,4-lactone. Reaction R02933.
(7) L-Gulono-1,4-lactone => Ascorbate. L-Gulono-1,4-lactone + Oxygen <=> L-xylo-Hexulonolactone + Hydrogen peroxide (R03184, EC 1.1.3.8). Catalysed by L-gulonolactone oxidase: 141941677. Then: Ascorbate <=> L-xylo-Hexulonolactone (R00647). Non-enzymatic. Alternatively: L-Gulono-1,4-lactone + Oxygen <=> Ascorbate + Hydrogen peroxide (R10053, EC 1.1.3.8). Catalysed by L-gulonolactone oxidase: 141941677.

Adenine ribonucleotide biosynthesis, IMP => ADP,ATP (module M00049, complete in this genome)
(1) IMP => N6-(1,2-Dicarboxyethyl)-AMP. GTP + IMP + L-Aspartate <=> GDP + Orthophosphate + N6-(1,2-Dicarboxyethyl)-AMP (R01135, EC 6.3.4.4). Catalysed by adenylosuccinate synthase: ADSS2 (141941100), ADSS1 (141943502).
(2) N6-(1,2-Dicarboxyethyl)-AMP => AMP. N6-(1,2-Dicarboxyethyl)-AMP <=> Fumarate + AMP (R01083, EC 4.3.2.2). Catalysed by adenylosuccinate lyase: ADSL (141944478).
(3) AMP => ADP. ATP + AMP <=> 2 ADP (R00127, EC 2.7.4.3). Catalysed by adenylate kinase: AK6 (141938082). Alternatively: Nucleoside triphosphate + AMP <=> NDP + ADP (R00333, EC 2.7.4.10). Catalysed by nucleoside-triphosphate--adenylate kinase: AK3 (141938126).
(4) ADP => ATP. ATP + NDP <=> ADP + Nucleoside triphosphate (R00331, EC 2.7.4.6). Catalysed by nucleoside-diphosphate kinase: NME4 (141950738).

Pyrimidine ribonucleotide biosynthesis, UMP => UDP/UTP,CDP/CTP (module M00052, complete in this genome)
(1) UMP <=> UDP. ATP + UMP <=> ADP + UDP (R00158, EC 2.7.4.14). Catalysed by UMP-CMP kinase: CMPK1 (141946400).
(2) UDP <=> UTP. ATP + UDP <=> ADP + UTP (R00156, EC 2.7.4.6). Catalysed by nucleoside-diphosphate kinase: NME4.
(3) UTP => CTP. ATP + UTP + Ammonia <=> ADP + Orthophosphate + CTP (R00571, EC 6.3.4.2). Catalysed by CTP synthase: CTPS2 (141939291), CTPS1 (141954790). Alternatively: ATP + UTP + L-Glutamine + H2O <=> ADP + Orthophosphate + CTP + L-Glutamate (R00573, EC 6.3.4.2). Catalysed by CTP synthase: CTPS2, CTPS1.
(4) CTP <=> CDP. ATP + CDP <=> ADP + CTP (R00570, EC 2.7.4.6). Catalysed by nucleoside-diphosphate kinase: NME4.

Lipoic acid biosynthesis, animals and bacteria, octanoyl-ACP => dihydrolipoyl-H => dihydrolipoyl-E2 (module M00883, complete in this genome)
(1) Octanoyl-[acp] => [Glycine cleavage system H]-N6-octanoyl-L-lysine. Octanoyl-[acp] + Glycine cleavage system H <=> [Glycine cleavage system H]-N6-octanoyl-L-lysine + Acyl-carrier protein (R12428, EC 2.3.1.181). Catalysed by lipoyl(octanoyl) transferase 2: LIPT2 (141939908).
(2) [Glycine cleavage system H]-N6-octanoyl-L-lysine => Dihydrolipoylprotein. [Glycine cleavage system H]-N6-octanoyl-L-lysine + [Fe-S] cluster scaffold protein carrying a [4Fe-4S]2+ cluster + 2 S-Adenosyl-L-methionine + 2 Reduced [2Fe-2S] ferredoxin + 8 H+ <=> Dihydrolipoylprotein + [Fe-S] cluster scaffold protein + 2 Hydrogen sulfide + 4 Fe2+ + 2 L-Methionine + 2 5'-Deoxyadenosine + 2 Oxidized [2Fe-2S] ferredoxin (R12424, EC 2.8.1.8). Catalysed by lipoyl synthase: LIAS (141942551).
(3) Dihydrolipoylprotein => Enzyme N6-(dihydrolipoyl)lysine. Dihydrolipoylprotein + Lipoyl-carrier protein E2 <=> Glycine cleavage system H + Enzyme N6-(dihydrolipoyl)lysine (R12432, EC 2.3.1.204). Catalysed by lipoyltransferase 1: LIPT1 (141939385).

Glutathione biosynthesis, glutamate => glutathione (module M00118, complete in this genome)
(1) L-Glutamate => gamma-L-Glutamyl-L-cysteine. ATP + L-Glutamate + L-Cysteine <=> ADP + Orthophosphate + gamma-L-Glutamyl-L-cysteine (R00894, EC 6.3.2.2). Catalysed by glutamate---cysteine ligase catalytic subunit: GCLC (141940600); glutamate---cysteine ligase regulatory subunit: GCLM (141946552).
(2) gamma-L-Glutamyl-L-cysteine => Glutathione. ATP + gamma-L-Glutamyl-L-cysteine + Glycine <=> ADP + Orthophosphate + Glutathione (R00497, EC 6.3.2.3). Catalysed by glutathione synthase: GSS (141951906).

Lipoic acid biosynthesis, plants and bacteria, octanoyl-ACP => dihydrolipoyl-E2/H (module M00881, partly present)
(1) Octanoyl-[acp] => [Lipoyl-carrier protein E2]-N6-octanoyl-L-lysine. Octanoyl-[acp] + Lipoyl-carrier protein E2 <=> [Lipoyl-carrier protein E2]-N6-octanoyl-L-lysine + Acyl-carrier protein (R12427, EC 2.3.1.181). Catalysed by lipoyltransferase 1: LIPT1.
(2) [Lipoyl-carrier protein E2]-N6-octanoyl-L-lysine => Enzyme N6-(dihydrolipoyl)lysine. [Lipoyl-carrier protein E2]-N6-octanoyl-L-lysine + [Fe-S] cluster scaffold protein carrying a [4Fe-4S]2+ cluster + 2 S-Adenosyl-L-methionine + 2 Reduced [2Fe-2S] ferredoxin + 8 H+ <=> Enzyme N6-(dihydrolipoyl)lysine + [Fe-S] cluster scaffold protein + 2 Hydrogen sulfide + 4 Fe2+ + 2 L-Methionine + 2 5'-Deoxyadenosine + 2 Oxidized [2Fe-2S] ferredoxin (R12423, EC 2.8.1.8). Catalysed by lipoyl synthase: LIAS.
(3) From the substrate of step 1: Octanoyl-[acp] => [Glycine cleavage system H]-N6-octanoyl-L-lysine. Reaction R12428 (LIPT2), as in step 1 of module M00883.
(4) [Glycine cleavage system H]-N6-octanoyl-L-lysine => Dihydrolipoylprotein. Reaction R12424 (LIAS), as in step 2 of module M00883.

Coenzyme A biosynthesis, pantothenate => CoA (module M00120, partly present)
(1) Pantothenate => D-4'-Phosphopantothenate. ATP + Pantothenate <=> ADP + D-4'-Phosphopantothenate (R03018, EC 2.7.1.33). Catalysed by type II pantothenate kinase: PANK2 (141942374), PANK1 (141945953), PANK3 (141949580).
(2) D-4'-Phosphopantothenate => (R)-4'-Phosphopantothenoyl-L-cysteine. ATP + D-4'-Phosphopantothenate + L-Cysteine <=> AMP + Diphosphate + (R)-4'-Phosphopantothenoyl-L-cysteine (R04230, EC 6.3.2.51). Catalysed by phosphopantothenate---cysteine ligase (ATP): PPCS (141953810).
(3) (R)-4'-Phosphopantothenoyl-L-cysteine => Pantetheine 4'-phosphate. (R)-4'-Phosphopantothenoyl-L-cysteine <=> Pantetheine 4'-phosphate + CO2 (R03269, EC 4.1.1.36). Catalysed by phosphopantothenoylcysteine decarboxylase: PPCDC (141948116).
(4) Pantetheine 4'-phosphate => Dephospho-CoA. Reaction R03035.
(5) Dephospho-CoA => CoA. Reaction R00130.

Molybdenum cofactor biosynthesis, GTP => molybdenum cofactor (module M00880, partly present)
(1) GTP => (8S)-3',8-Cyclo-7,8-dihydroguanosine 5'-triphosphate. Reaction R09394.
(2) (8S)-3',8-Cyclo-7,8-dihydroguanosine 5'-triphosphate => Precursor Z. Reaction R11372.
(3) Precursor Z => Molybdopterin. Precursor Z + 2 Thiocarboxy-[sulfur-carrier protein] <=> Molybdopterin + 2 Sulfur-carrier protein (R09395, EC 2.8.1.12). Catalysed by molybdopterin synthase catalytic subunit: 141937817.
(4) Molybdopterin => Adenylated molybdopterin. ATP + Molybdopterin <=> Diphosphate + Adenylated molybdopterin (R09726, EC 2.7.7.75). Catalysed by gephyrin: GPHN (141943229).
(5) Adenylated molybdopterin => Molybdoenzyme molybdenum cofactor. Adenylated molybdopterin + Molybdate <=> Molybdoenzyme molybdenum cofactor + AMP + H2O (R09735, EC 2.10.1.1). Catalysed by gephyrin: GPHN.

C1-unit interconversion, eukaryotes (module M00141, partly present)
(1) Tetrahydrofolate => 5,10-Methylenetetrahydrofolate. 5,10-Methylenetetrahydrofolate + Glycine + H2O <=> Tetrahydrofolate + L-Serine (R00945, EC 2.1.2.1). Catalysed by glycine hydroxymethyltransferase: SHMT2 (141936629), SHMT1 (141950942).
(2) 5,10-Methylenetetrahydrofolate <=> 5,10-Methenyltetrahydrofolate. Reaction R01220 or R01218.
(3) 5,10-Methenyltetrahydrofolate <=> 10-Formyltetrahydrofolate. Reaction R01655.
(4) 10-Formyltetrahydrofolate => Tetrahydrofolate. Tetrahydrofolate + Formate + ATP <=> ADP + Orthophosphate + 10-Formyltetrahydrofolate (R00943, EC 6.3.4.3). Catalysed by monofunctional C1-tetrahydrofolate synthase, mitochondrial: MTHFD1L (141940960).

Further reactions
- L-Glutamate => L-Glutamyl-tRNA(Glu). tRNA(Glu) + L-Glutamate + ATP <=> L-Glutamyl-tRNA(Glu) + Diphosphate + AMP (R05578, EC 6.1.1.17). Catalysed by glutamyl-tRNA synthetase: EARS2 (141950648); bifunctional glutamyl/prolyl-tRNA synthetase: EPRS1 (141941289).
- Malonyl-[acp] methyl ester => 3-Ketoglutaryl-[acp] methyl ester. Malonyl-[acp] methyl ester + Malonyl-[acyl-carrier protein] <=> 3-Ketoglutaryl-[acp] methyl ester + CO2 + Acyl-carrier protein (R10115, EC 2.3.1.179). Catalysed by 3-oxoacyl-[acyl-carrier-protein] synthase II: OXSM (141940208).
- Glutaryl-[acp] methyl ester => 3-Ketopimeloyl-[acp] methyl ester. Glutaryl-[acp] methyl ester + Malonyl-[acyl-carrier protein] <=> 3-Ketopimeloyl-[acp] methyl ester + CO2 + Acyl-carrier protein (R10119, EC 2.3.1.179). Catalysed by 3-oxoacyl-[acyl-carrier-protein] synthase II: OXSM.
- Riboflavin => FMN. ATP + Riboflavin <=> ADP + FMN (R00549, EC 2.7.1.26). Catalysed by riboflavin kinase: RFK (141937489).
- FMN => FAD. ATP + FMN <=> Diphosphate + FAD (R00161, EC 2.7.7.2). Catalysed by FAD synthetase: FLAD1 (141936409).
- Cob(II)yrinate a,c diamide => Adenosyl cobyrinate a,c diamide. 2 ATP + 2 Cob(II)yrinate a,c diamide + [Reduced NADPH---hemoprotein reductase] <=> 2 Triphosphate + 2 Adenosyl cobyrinate a,c diamide + [Oxidized NADPH---hemoprotein reductase] (R12184, EC 2.5.1.17). Catalysed by cob(I)alamin adenosyltransferase: MMAB (141951261).
- Coproporphyrin III => Fe-coproporphyrin III. Fe-coproporphyrin III + 2 H+ <=> Coproporphyrin III + Fe2+ (R11329, EC 4.99.1.9). Catalysed by protoporphyrin/coproporphyrin ferrochelatase: FECH.
- L-Tryptophan => L-Formylkynurenine. L-Tryptophan + Oxygen <=> L-Formylkynurenine (R00678, EC 1.13.11.11, 1.13.11.52). Catalysed by tryptophan 2,3-dioxygenase: TDO2 (141942731); indoleamine 2,3-dioxygenase: 141935701.
- 3-Hydroxy-L-kynurenine => 3-Hydroxyanthranilate. 3-Hydroxy-L-kynurenine + H2O <=> 3-Hydroxyanthranilate + L-Alanine (R02668, EC 3.7.1.3). Catalysed by kynureninase: KYNU (141945003).
- Nicotinate D-ribonucleotide => Deamino-NAD+. ATP + Nicotinate D-ribonucleotide <=> Diphosphate + Deamino-NAD+ (R03005, EC 2.7.7.1, 2.7.7.18). Catalysed by nicotinamide mononucleotide adenylyltransferase: NMNAT2 (141946754), NMNAT3 (141947068), NMNAT1 (141953756).
- Deamino-NAD+ => NAD+. ATP + Deamino-NAD+ + L-Glutamine + H2O <=> AMP + Diphosphate + NAD+ + L-Glutamate (R00257, EC 6.3.5.1). Catalysed by NAD+ synthase (glutamine-hydrolysing): NADSYN1 (141950230).
- D-Mannose 6-phosphate <=> D-Mannose 1-phosphate (R01818, EC 5.4.2.8). Catalysed by phosphomannomutase: PMM1 (141944453), PMM2 (141950933).
- D-Mannose 1-phosphate => GDP-mannose. GTP + D-Mannose 1-phosphate <=> Diphosphate + GDP-mannose (R00885, EC 2.7.7.13). Catalysed by mannose-1-phosphate guanylyltransferase: GMPPA (141945347), GMPPB (141947929).
- Dihydropteroate => Dihydrofolate. ATP + Dihydropteroate + L-Glutamate <=> ADP + Orthophosphate + Dihydrofolate (R02237, EC 6.3.2.17). Catalysed by folylpolyglutamate synthase: FPGS (141952908).
- Dihydrofolate <=> Tetrahydrofolate. Tetrahydrofolate + NAD+ <=> Dihydrofolate + NADH + H+ (R00936, EC 1.5.1.3). Catalysed by dihydrofolate reductase: DHFR (141938424).
- Dihydrofolate <=> Tetrahydrofolate. Tetrahydrofolate + NADP+ <=> Dihydrofolate + NADPH + H+ (R00939, EC 1.5.1.3). Catalysed by dihydrofolate reductase: DHFR.
- 2-Oxo-3-hydroxy-4-phosphobutanoate <=> O-Phospho-4-hydroxy-L-threonine. O-Phospho-4-hydroxy-L-threonine + 2-Oxoglutarate <=> 2-Oxo-3-hydroxy-4-phosphobutanoate + L-Glutamate (R05085, EC 2.6.1.52). Catalysed by phosphoserine aminotransferase: PSAT1 (141937841).
- Thiamin monophosphate => Thiamine. Thiamin monophosphate + H2O <=> Thiamine + Orthophosphate (R02135, EC 3.1.3.1). Catalysed by alkaline phosphatase: ALPL (141953997).
- Thiamine => Thiamin diphosphate. ATP + Thiamine <=> AMP + Thiamin diphosphate (R00619, EC 2.7.6.2). Catalysed by thiamine pyrophosphokinase: TPK1 (141953385).
- L-Glutamine => Carbamoyl phosphate. 2 ATP + L-Glutamine + HCO3- + H2O <=> 2 ADP + Orthophosphate + L-Glutamate + Carbamoyl phosphate (R00575, EC 6.3.5.5). Catalysed by carbamoyl-phosphate synthase / aspartate carbamoyltransferase / dihydroorotase: CAD (141940377).
- Carbamoyl phosphate => N-Carbamoyl-L-aspartate. Carbamoyl phosphate + L-Aspartate <=> Orthophosphate + N-Carbamoyl-L-aspartate (R01397, EC 2.1.3.2). Catalysed by carbamoyl-phosphate synthase / aspartate carbamoyltransferase / dihydroorotase: CAD.
- N-Carbamoyl-L-aspartate => (S)-Dihydroorotate. (S)-Dihydroorotate + H2O <=> N-Carbamoyl-L-aspartate (R01993, EC 3.5.2.3). Catalysed by carbamoyl-phosphate synthase / aspartate carbamoyltransferase / dihydroorotase: CAD.
- Orotate + 5-Phospho-alpha-D-ribose 1-diphosphate => Orotidine 5'-phosphate. Orotidine 5'-phosphate + Diphosphate <=> Orotate + 5-Phospho-alpha-D-ribose 1-diphosphate (R01870, EC 2.4.2.10). Catalysed by uridine monophosphate synthetase: UMPS (141945443).
- Orotidine 5'-phosphate => UMP. Orotidine 5'-phosphate <=> UMP + CO2 (R00965, EC 4.1.1.23). Catalysed by uridine monophosphate synthetase: UMPS.
- L-Valine <=> 3-Methyl-2-oxobutanoic acid. L-Valine + 2-Oxoglutarate <=> 3-Methyl-2-oxobutanoic acid + L-Glutamate (R01214, EC 2.6.1.42). Catalysed by branched-chain amino acid aminotransferase: BCAT1 (141944603).
- 3-Aminopropanal => beta-Alanine. 3-Aminopropanal + NAD+ + H2O <=> beta-Alanine + NADH + H+ (R00904, EC 1.2.1.3). Catalysed by aldehyde dehydrogenase (NAD+): ALDH2 (141951381), ALDH3A2 (141952422).
- 7,8-Dihydroneopterin 3'-triphosphate => 7,8-Dihydroneopterin. 7,8-Dihydroneopterin 3'-triphosphate + 3 H2O <=> 7,8-Dihydroneopterin + 3 Orthophosphate (R04620, EC 3.1.3.1). Catalysed by alkaline phosphatase: ALPL.
- Phylloquinol => Vitamin K1 epoxide. Gla protein + Vitamin K1 epoxide + H2O <=> Gla protein precursor + Phylloquinol + CO2 + Oxygen (R05144, EC 4.1.1.90). Catalysed by vitamin K-dependent gamma-carboxylase: GGCX (141935623).
- Vitamin K1 epoxide => Phylloquinone. Phylloquinone + Oxidized dithiothreitol + H2O <=> Vitamin K1 epoxide + Dithiothreitol (R03511, EC 1.17.4.4). Catalysed by vitamin-K-epoxide reductase (warfarin-sensitive): VKORC1L1 (141952636).
- Heme => Heme O. Heme + H2O + trans,trans-Farnesyl diphosphate <=> Heme O + Diphosphate (R07411, EC 2.5.1.141). Catalysed by heme o synthase: COX10 (141952097).
- GTP => 7,8-Dihydroneopterin 3'-triphosphate. GTP + H2O <=> 7,8-Dihydroneopterin 3'-triphosphate + Formate (R00424, EC 3.5.4.16). Catalysed by GTP cyclohydrolase IA: GCH1 (141943576).
- 7,8-Dihydroneopterin 3'-triphosphate => 6-Pyruvoyltetrahydropterin. 7,8-Dihydroneopterin 3'-triphosphate <=> 6-Pyruvoyltetrahydropterin + Triphosphate (R04286, EC 4.2.3.12). Catalysed by 6-pyruvoyltetrahydropterin/6-carboxytetrahydropterin synthase: PTS (141935156).
- 6-Pyruvoyltetrahydropterin => Tetrahydrobiopterin. Tetrahydrobiopterin + 2 NADP+ <=> 6-Pyruvoyltetrahydropterin + 2 NADPH + 2 H+ (R08208, EC 1.1.1.153). Catalysed by sepiapterin reductase: SPR (141942356).
- Menaquinol => 2,3-Epoxymenaquinone. 2,3-Epoxymenaquinone + Gla protein + H2O <=> Menaquinol + Gla protein precursor + CO2 + Oxygen (R09991, EC 4.1.1.90). Catalysed by vitamin K-dependent gamma-carboxylase: GGCX.
- 2,3-Epoxymenaquinone => Menaquinone. 2,3-Epoxymenaquinone + Dithiothreitol <=> Menaquinone + Oxidized dithiothreitol + H2O (R09992, EC 1.17.4.4). Catalysed by vitamin-K-epoxide reductase (warfarin-sensitive): VKORC1L1.
- NAD+ => NADP+. ATP + NAD+ <=> ADP + NADP+ (R00104, EC 2.7.1.23). Catalysed by NAD+ kinase: NADK (141954034).
- Dihydrofolate <=> Folate. Dihydrofolate + NAD+ <=> Folate + NADH + H+ (R02235, EC 1.5.1.3). Catalysed by dihydrofolate reductase: DHFR.
- Folate => Tetrahydrofolate. Tetrahydrofolate + 2 NAD+ <=> Folate + 2 NADH + 2 H+ (R00937, EC 1.5.1.3). Catalysed by dihydrofolate reductase: DHFR.
- Tetrahydrofolate <=> THF-L-glutamate. ATP + Tetrahydrofolate + L-Glutamate <=> ADP + Orthophosphate + THF-L-glutamate (R00942, EC 6.3.2.17). Catalysed by folylpolyglutamate synthase: FPGS.
- Folate => Tetrahydrofolate. Tetrahydrofolate + 2 NADP+ <=> Folate + 2 NADPH + 2 H+ (R00940, EC 1.5.1.3). Catalysed by dihydrofolate reductase: DHFR.
- Dihydrofolate <=> Folate. Dihydrofolate + NADP+ <=> Folate + NADPH + H+ (R02236, EC 1.5.1.3). Catalysed by dihydrofolate reductase: DHFR.
- Enzyme N6-(dihydrolipoyl)lysine <=> Enzyme N6-(lipoyl)lysine. Enzyme N6-(dihydrolipoyl)lysine + NAD+ <=> Enzyme N6-(lipoyl)lysine + NADH + H+ (R07618, EC 1.8.1.4). Catalysed by dihydrolipoyl dehydrogenase: DLD (141944044).
- beta-Carotene => Retinal. beta-Carotene + Oxygen <=> 2 Retinal (R00032, EC 1.13.11.63). Catalysed by beta-carotene 15,15'-dioxygenase: BCO1 (141948605).
- Pyridoxal <=> Pyridoxal phosphate. Pyridoxal phosphate + H2O <=> Pyridoxal + Orthophosphate (R00173, EC 3.1.3.74). Catalysed by pyridoxal phosphatase: PDXP (141944528); pyridoxal phosphate phosphatase PHOSPHO2: PHOSPHO2 (141945301).
- Pyridoxal <=> Pyridoxal phosphate. ATP + Pyridoxal <=> ADP + Pyridoxal phosphate (R00174, EC 2.7.1.35). Catalysed by pyridoxine kinase: PDXK (141939194).
- L-Methionine => S-Adenosyl-L-methionine. Orthophosphate + Diphosphate + S-Adenosyl-L-methionine <=> ATP + L-Methionine + H2O (R00177, EC 2.5.1.6). Catalysed by S-adenosylmethionine synthetase: MAT2A (141935624), MAT1A (141945826), MAT2B (141949555).
- Nicotinate => Nicotinate D-ribonucleotide. Nicotinate D-ribonucleotide + Diphosphate + ADP + Orthophosphate <=> Nicotinate + 5-Phospho-alpha-D-ribose 1-diphosphate + ATP + H2O + H+ (R01724, EC 6.3.4.21). Catalysed by nicotinate phosphoribosyltransferase: NAPRT (141952119).
- Cob(I)alamin => Cobamide coenzyme. ATP + Cob(I)alamin <=> Triphosphate + Cobamide coenzyme (R01492, EC 2.5.1.17). Catalysed by cob(I)alamin adenosyltransferase: MMAB.
- Pyridoxine <=> Pyridoxine phosphate. ATP + Pyridoxine <=> ADP + Pyridoxine phosphate (R01909, EC 2.7.1.35). Catalysed by pyridoxine kinase: PDXK.
- Pyridoxine <=> Pyridoxine phosphate. Pyridoxine + Orthophosphate <=> Pyridoxine phosphate + H2O (R01911, EC 3.1.3.74). Catalysed by pyridoxal phosphatase: PDXP; pyridoxal phosphate phosphatase PHOSPHO2: PHOSPHO2.
- L-Cysteine => [Enzyme]-S-sulfanylcysteine. [Enzyme]-cysteine + L-Cysteine <=> [Enzyme]-S-sulfanylcysteine + L-Alanine (R07460, EC 2.8.1.7). Catalysed by cysteine desulfurase: NFS1 (141951555).
- Retinol <=> Retinal. Retinol + NADP+ <=> Retinal + NADPH + H+ (R08379, EC 1.1.1.300). Catalysed by short-chain dehydrogenase/reductase 3: DHRS3 (141953959).
- 7,8-Dihydrobiopterin => Tetrahydrobiopterin. Tetrahydrobiopterin + NADP+ <=> 7,8-Dihydrobiopterin + NADPH + H+ (R11765, EC 1.5.1.3). Catalysed by dihydrofolate reductase: DHFR.
- THF-polyglutamate <=> THF-polyglutamate. ATP + THF-polyglutamate(n) + L-Glutamate <=> ADP + Orthophosphate + THF-polyglutamate(n+1) (R04241, EC 6.3.2.17). Catalysed by folylpolyglutamate synthase: FPGS.
- THF-polyglutamate => Tetrahydrofolate. THF-polyglutamate + (n-1) H2O <=> Tetrahydrofolate + (n-1) L-Glutamate (R04242, EC 3.4.19.9). Catalysed by gamma-glutamyl hydrolase: GGH (141948937).

Modules complete in this genome
- Ubiquinone biosynthesis, eukaryotes, 4-hydroxybenzoate + polyprenyl-PP => ubiquinone (M00128)
- Ascorbate biosynthesis, animals, glucose-1P => ascorbate (M00129)
- Adenine ribonucleotide biosynthesis, IMP => ADP,ATP (M00049)
- Pyrimidine ribonucleotide biosynthesis, UMP => UDP/UTP,CDP/CTP (M00052)
- Glutathione biosynthesis, glutamate => glutathione (M00118)
- Heme biosynthesis, animals and fungi, glycine => heme (M00868)
- Tetrahydrobiopterin biosynthesis, GTP => BH4 (M00842)
- Lipoic acid biosynthesis, eukaryotes, octanoyl-ACP => dihydrolipoyl-H (M00882)
- Lipoic acid biosynthesis, animals and bacteria, octanoyl-ACP => dihydrolipoyl-H => dihydrolipoyl-E2 (M00883)
